One subsystem of Lactobacillus sakei strain J54 (Tjmoutinho/Lactobacillus), a genome-scale metabolic model of Latilactobacillus sakei: 4 reactions and 4 genes.
The model file names no subsystems; reactions are grouped by the subsystem or pathway that their identifiers have in BiGG, VMH, KEGG or MetaCyc, so a group may be only a fragment of its pathway.

1. dTDPglucose 4,6-hydro-lyase, EC 4.2.1.46
   dTDPglucose → H2O + dTDP-4-oxo-6-deoxy-D-glucose  (cytosol)
   Genes: 1599__SBML_DOTGSBML_DOT__peg_._1561

2. 1D-myo-Inositol 3-phosphate phosphohydrolase, EC 3.1.3.25
   H2O + Inositol 3-phosphate → Phosphate + L-Inositol  (cytosol)
   Genes: 1599__SBML_DOTGSBML_DOT__peg_._1128

3. ATP:streptomycin 6-phosphotransferase, EC 2.7.1.72
   ATP + Streptomycin ⇌ ADP + Streptomycin 6-phosphate  (cytosol)
   Genes: 1599__SBML_DOTGSBML_DOT__peg_._1883

4. ATP:D-glucose 6-phosphotransferase, EC 2.7.1.1, 2.7.1.2
   ATP + D-Glucose ⇌ ADP + H+ + D-glucose-6-phosphate  (cytosol)
   Genes: 1599__SBML_DOTGSBML_DOT__peg_._1390

Subsystem: Streptomycin biosynthesis